iECED1_1282 (pascalaldo/bigg_models_data): Histidine metabolism
Organism: an organism or community that the file does not name
10 reactions and 9 genes.
The model file names no subsystems; reactions are grouped by the subsystem or pathway that their identifiers have in BiGG, VMH, KEGG or MetaCyc, so a group may be only a fragment of its pathway.

- ATP + alpha-D-Ribose 5-phosphate ⇌ AMP + H+ + 5-Phospho-alpha-D-ribose 1-diphosphate in the cytosol. phosphoribosylpyrophosphate synthetase (EC 2.7.6.1), encoded by ECED1_1355.
- ATP + 5-Phospho-alpha-D-ribose 1-diphosphate → Diphosphate + 1-(5-Phosphoribosyl)-ATP in the cytosol. ATP phosphoribosyltransferase (EC 2.4.2.17), encoded by ECED1_2368.
- H2O + 1-(5-Phosphoribosyl)-ATP → H+ + Diphosphate + 1-(5-Phosphoribosyl)-AMP in the cytosol. phosphoribosyl-ATP pyrophosphatase (EC 3.6.1.31), encoded by ECED1_2375.
- H2O + 1-(5-Phosphoribosyl)-AMP → 1-(5-Phosphoribosyl)-5-[(5-phosphoribosylamino)methylideneamino]imidazole-4-carboxamide in the cytosol. phosphoribosyl-AMP cyclohydrolase (EC 3.5.4.19), encoded by ECED1_2375.
- 1-(5-Phosphoribosyl)-5-[(5-phosphoribosylamino)methylideneamino]imidazole-4-carboxamide ⇌ 5-[(5-phospho-1-deoxyribulos-1-ylamino)methylideneamino]-1-(5-phosphoribosyl)imidazole-4-carboxamide in the cytosol. 1-(5-phosphoribosyl)-5-[(5-phosphoribosylamino)methylideneamino)imidazole-4-carboxamide isomerase (EC 5.3.1.16), encoded by ECED1_2373.
- L-Glutamine + 5-[(5-phospho-1-deoxyribulos-1-ylamino)methylideneamino]-1-(5-phosphoribosyl)imidazole-4-carboxamide → 5-Amino-1-(5-Phospho-D-ribosyl)imidazole-4-carboxamide + D-erythro-1-(Imidazol-4-yl)glycerol 3-phosphate + L-Glutamate + H+ in the cytosol. Imidazole-glycerol-3-phosphate synthase (EC 2.4.2.-, 4.1.3.-, 4.3.2.), encoded by ECED1_2372 and ECED1_2374.
- D-erythro-1-(Imidazol-4-yl)glycerol 3-phosphate → H2O + 3-(Imidazol-4-yl)-2-oxopropyl phosphate in the cytosol. imidazoleglycerol-phosphate dehydratase (EC 4.2.1.19), encoded by ECED1_2371.
- L-Glutamate + 3-(Imidazol-4-yl)-2-oxopropyl phosphate → 2-Oxoglutarate + L-Histidinol phosphate in the cytosol. histidinol-phosphate transaminase (EC 2.6.1.9), encoded by ECED1_2370.
- H2O + L-Histidinol phosphate → L-Histidinol + Phosphate in the cytosol. histidinol-phosphatase (EC 3.1.3.15), encoded by ECED1_2371.
- H2O + L-Histidinol + 2 NAD+ → 3 H+ + L-Histidine + 2 NADH in the cytosol. histidinol dehydrogenase (EC 1.1.1.23), encoded by ECED1_2369.

Genes: ECED1_2368, ECED1_2369, ECED1_2371, ECED1_2370, ECED1_2372, ECED1_2374, ECED1_2375, ECED1_2373, ECED1_1355